One subsystem of Klebsiella_variicola_Metacyc (JunGeng/Microbiota-D3), a genome-scale metabolic model of Klebsiella variicola: 3 reactions and 3 genes.

1. 3-(3-hydroxyphenyl)propanoate hydroxylase, EC 1.14.13.127
   3-(3-hydroxyphenyl)propanoate + NADH + oxygen + H+ → 3-(2,3-dihydroxyphenyl)propanoate + NAD+ + H2O  (system)
   Genes: WP_023297815.1

2. 2,3-dihydroxyphenylpropionate 1,2-dioxygenase, EC 1.13.11.16
   3-(2,3-dihydroxyphenyl)propanoate + oxygen → (2Z,4E)-2-hydroxy-6-oxonona-2,4-diene-1,9-dioate + H+  (system)
   Genes: WP_023297814.1

3. 2-hydroxy-6-ketonona-2,4-dienedioate hydrolase, EC 3.7.1.14
   (2Z,4E)-2-hydroxy-6-oxonona-2,4-diene-1,9-dioate + H2O → (2Z)-2-hydroxypenta-2,4-dienoate + H+ + succinate  (system)
   Genes: WP_023297813.1

Genes: WP_023297814.1, WP_023297815.1, WP_023297813.1

Subsystem: 3-phenylpropanoate and 3-(3-hydroxyphenyl)propanoate degradation to 2-hydroxypentadienoate